A KEGG organism pathway
Organism: Hymenobacter sp. DG25A (Prokaryotes > Bacteria > Bacteroidota > Hymenobacter)
Projected from a reference pathway through KEGG orthologs, so not all of it need apply to this organism.

[Genes]
* eno (AM218_01020): enolase [K01689; EC 4.2.1.11]
* AM218_06425: polynucleotide phosphorylase [K00962; EC 2.7.7.8]
* AM218_03365: DEAD/DEAH box helicase [K11927; EC 5.6.2.7]
* AM218_05570: DEAD/DEAH box helicase [K11927; EC 5.6.2.7]
* AM218_12085: DEAD/DEAH box helicase [K11927; EC 5.6.2.7]
* AM218_14135: ribonuclease R [K12573; EC 3.1.13.1]
* AM218_05470: RNA helicase [K05592; EC 5.6.2.7]
* AM218_01700: ATP-dependent DNA helicase RecQ [K03654; EC 5.6.2.4]
* AM218_05155: ATP-dependent DNA helicase RecQ [K03654; EC 5.6.2.4]
* AM218_08880: ATP-dependent DNA helicase RecQ [K03654; EC 5.6.2.4]
* AM218_01990: transcription termination factor Rho [K03628]
* AM218_11180: ribonuclease [K18682; EC 3.1.-.-]
* AM218_04790: 6-phosphofructokinase [K00850; EC 2.7.1.11]
* AM218_09710: molecular chaperone DnaK [K04043]
* groEL (AM218_05665): molecular chaperone GroEL [K04077; EC 5.6.1.7]
* AM218_16150: hypothetical protein [K00937; EC 2.7.4.1]
* AM218_04390: tRNA nucleotidyltransferase [K00974; EC 2.7.7.72, 3.1.3.-, 3.1.4.-]

The pathway described above: RNA degradation - Hymenobacter sp. DG25A
KEGG pathway hye03018
Class: Genetic Information Processing > Folding, sorting and degradation

The correct processing, quality control and turnover of cellular RNA molecules are critical to many aspects in the expression of genetic information. In eukaryotes, two major pathways of mRNA decay exist and both pathways are initiated by poly(A) shortening of the mRNA. In the 5' to 3' pathway, this is followed by decapping which then permits the 5' to 3' exonucleolytic degradation of transcripts. In the 3' to 5' pathway, the exosome, a large multisubunit complex, plays a key role. The exosome exists in archaeal cells, too. In bacteria, endoribonuclease E, a key enzyme involved in RNA decay and processing, organizes a protein complex called degradosome. RNase E or R interacts with the phosphate-dependent exoribonuclease polynucleotide phosphorylase, DEAD-box helicases, and additional factors in the RNA-degrading complex.
